universal_model_io (krotlkpt/D_glgC_FBA): Glycine and Serine Metabolism
Organism: an organism or community that the file does not name
21 reactions.
The model file names no subsystems; reactions are grouped by the subsystem or pathway that their identifiers have in BiGG, VMH, KEGG or MetaCyc, so a group may be only a fragment of its pathway.

reaction | equation | compartment | EC | gene rule | PMID
DSERDHr: D-serine dehydrogenase | NADP+ + D-Serine -> 2-Aminomalonate semialdehyde + H+ + NADPH | cytosol | - | - | -
GLYCK2: Glycerate kinase | ATP C10H12N5O13P3 + (R)-Glycerate -> D-Glycerate 2-phosphate + ADP C10H12N5O10P2 + H+ | cytosol | 2.7.1.165, 2.7.1.31 | - | -
PGCD: Phosphoglycerate dehydrogenase | 3-Phospho-D-glycerate + NAD+ -> 3-Phosphohydroxypyruvate + H+ + NADH | cytosol | 1.1.1.95 | - | -
PSERT: Phosphoserine transaminase | 3-Phosphohydroxypyruvate + L-Glutamate -> 2-Oxoglutarate + O-Phospho-L-serine | cytosol | 2.6.1.52 | - | -
PSP_L: Phosphoserine phosphatase (L-serine) | H2O + O-Phospho-L-serine -> Phosphate + L-Serine | cytosol | 3.1.3.3 | - | -
GHMT2r: Glycine hydroxymethyltransferase, reversible | L-Serine + 5,6,7,8-Tetrahydrofolate -> Glycine + H2O + 5,10-Methylenetetrahydrofolate | cytosol | 2.1.2.1 | - | -
GLYAT: Glycine C-acetyltransferase | Acetyl-CoA + Glycine -> L-2-Amino-3-oxobutanoate + CoA | cytosol | 2.3.1.29, 2.3.1.37 | - | -
SERD_L: L-serine deaminase | L-Serine -> Ammonium + Pyruvate | cytosol | 4.3.1.15, 4.3.1.17, 4.3.1.19 | - | -
LSERDHr: L-serine dehydrogenase | NADP+ + L-Serine -> 2-Aminomalonate semialdehyde + H+ + NADPH | cytosol | 1.1.1.276 | - | -
THRD: L-threonine dehydrogenase | NAD+ + L-Threonine -> L-2-Amino-3-oxobutanoate + H+ + NADH | cytosol | 1.1.1.103 | - | -
HSDxi: Homoserine dehydrogenase  NADH   irreversible | L-Aspartate 4-semialdehyde + H+ + NADH -> L-Homoserine + NAD+ | cytosol | 1.1.1.3 | - | -
SHGO: S-2-hydroxyglutarate oxidase | (S)-2-Hydroxyglutarate + O2 -> 2-Oxoglutarate + Hydrogen peroxide | cytosol | - | - | -
ARHGDx: (R)-alpha-hydroxyglutarate dehydrogenase | NAD+ + (R)-2-Hydroxyglutarate -> 2-Oxoglutarate + H+ + NADH | cytosol | - | - | -
MTRPOX: N-methyltryptophan oxidase | N-Methyltryptophan + H2O + O2 -> Formaldehyde + Hydrogen peroxide + L-Tryptophan | cytosol | 1.5.3.2 | - | -
PSP_Lpp: Phospho-L-serine phosphatase (periplasmic) | H2O + O-Phospho-L-serine -> Phosphate + L-Serine | compartment p | 3.1.3.3 | - | -
SARCOX: Sarcosine oxidase | H2O + O2 + Sarcosine C3H7NO2 -> Formaldehyde + Glycine + Hydrogen peroxide | cytosol | 1.5.3.1 | - | -
SERD_D: D-serine deaminase | D-Serine -> Ammonium + Pyruvate | cytosol | 4.3.1.18 | - | -
AGTi: Alanine glyoxylate aminotransferase  irreversible | L-Alanine + Glyoxylate -> Glycine + Pyruvate | cytosol | 2.6.1.44 | - | -
GLYCLm: Glycine cleavage system  mitochondrial | Glycine + NAD+ + 5,6,7,8-Tetrahydrofolate -> CO2 + 5,10-Methylenetetrahydrofolate + NADH + Ammonium | mitochondrion | 1.4.4.2, 1.8.1.4, 2.1.2.10 | - | -
AHGDx: (S)-alpha-hydroxyglutarate dehydrogenase | (S)-2-Hydroxyglutarate + NAD+ -> 2-Oxoglutarate + H+ + NADH | cytosol | 1.1.1.272, 1.1.1.399, 1.1.1. | - | -
4HTHRA: 4-hydroxy-L-threonine aldolase | 4-Hydroxy-L-threonine -> Glycolaldehyde + Glycine | cytosol | - | - | -